One subsystem of 378_genome (pavan-kumar-s/community_modelling), a genome-scale metabolic model of an organism or community that the file does not name: 7 reactions.

reaction | equation | compartment | EC | gene rule | PMID
glycerol-3-phosphate dehydrogenase (menaquinone 7) | Glycerol-3-phosphate + Menaquinone 7 => Glycerone-phosphate + mql7 | cytosol | 1.1.5.3 | - | -
sn-glycerol 3-phosphate:ubiquinone-8 oxidoreductase | Glycerol-3-phosphate + Ubiquinone-8 => Glycerone-phosphate + Ubiquinol-8 | cytosol | 1.1.5.3 | - | -
glycerol-3-phosphate dehydrogenase (menaquinone-8) | Glycerol-3-phosphate + Menaquinone 8 => Glycerone-phosphate + Menaquinol 8 | cytosol | 1.1.5.3 | - | -
anaerobic glycerol-3-phosphate dehydrogenase | Glycerol-3-phosphate + 2-Demethylmenaquinone 8 => Glycerone-phosphate + 2-Demethylmenaquinol 8 | cytosol | 1.1.5.3 | - | -
glycerol-3-phosphate dehydrogenase (methylmenaquinone 7) | Glycerol-3-phosphate + methylmenaquinone 7 => Glycerone-phosphate + methymenaquinol 7 | cytosol | 1.1.5.3 | - | -
sn-glycerol 3-phosphate:ubiquinone oxidoreductase | Glycerol-3-phosphate + Q => Glycerone-phosphate + QH2 | cytosol | 1.1.5.3 | - | -
sn-glycerol 3-phosphate:quinone oxidoreductase | Glycerol-3-phosphate + Chinone => Glycerone-phosphate + Quinol | cytosol | 1.1.5.3 | - | -

Subsystem: glycerophosphodiester degradation